Pseudomonas_E_sp_S3_bc03_testmultiplegenomes (TheMEMOLab/SalmonMicrobialGenomeAtlas_SMGA): Reactions with no subsystem (part 3 of 3)
Organism: an organism or community that the file does not name
348 reactions and 274 genes.

reaction | equation | compartment | EC | gene rule | PMID
R_rxn12845: Gly Leu aminopeptidase | H2O + Glycylleucine <-> Glycine + L-Leucine | cytosol | 3.4.11.2 | (Pseudomonas_E_sp._S3_bc03__testmultiplegenomes.RAST.CDS.252 or Pseudomonas_E_sp._S3_bc03__testmultiplegenomes.RAST.CDS.1560) or Pseudomonas_E_sp._S3_bc03__testmultiplegenomes.RAST.CDS.5484 or Pseudomonas_E_sp._S3_bc03__testmultiplegenomes.RAST.CDS.1674 | -
R_rxn12846: Gly Phe aminopeptidase | H2O + Glycylphenylalanine <-> Glycine + L-Phenylalanine | cytosol | 3.4.11.2 | (Pseudomonas_E_sp._S3_bc03__testmultiplegenomes.RAST.CDS.252 or Pseudomonas_E_sp._S3_bc03__testmultiplegenomes.RAST.CDS.1560) or Pseudomonas_E_sp._S3_bc03__testmultiplegenomes.RAST.CDS.5484 or Pseudomonas_E_sp._S3_bc03__testmultiplegenomes.RAST.CDS.1674 | -
R_rxn12847: Gly Try aminopeptidase | H2O + glytyr <-> Glycine + L-Tyrosine | cytosol | 3.4.11.2 | (Pseudomonas_E_sp._S3_bc03__testmultiplegenomes.RAST.CDS.1560 or Pseudomonas_E_sp._S3_bc03__testmultiplegenomes.RAST.CDS.252) or Pseudomonas_E_sp._S3_bc03__testmultiplegenomes.RAST.CDS.5484 or Pseudomonas_E_sp._S3_bc03__testmultiplegenomes.RAST.CDS.1674 | -
R_rxn04989: L phenylalanine tetrahydrobiopterin oxygen oxidoreductase4 hydroxylating | O2 + L-Phenylalanine + Tetrahydrobiopterin -> L-Tyrosine + Tetrahydrobiopterin-4a-carbinolamine | cytosol | 1.14.16.1 | Pseudomonas_E_sp._S3_bc03__testmultiplegenomes.RAST.CDS.1145 | -
R_rxn03236: 4a hydroxytetrahydrobiopterin hydro lyase | Tetrahydrobiopterin-4a-carbinolamine <-> H2O + 6,7-Dihydrobiopterin | cytosol | 4.2.1.96 | Pseudomonas_E_sp._S3_bc03__testmultiplegenomes.RAST.CDS.1146 | -
R_rxn07439: L methionine thioredoxin disulfide S oxidoreductase L methionine R S oxide forming | H2O + L-Methionine + Oxidized thioredoxin <-> Reduced thioredoxin + L-methionine-R-sulfoxide | cytosol | 1.8.4.14 | Pseudomonas_E_sp._S3_bc03__testmultiplegenomes.RAST.CDS.4735 | -
R_rxn05256: AMP sulfite thioredoxin disulfide oxidoreductaseadenosine 5 phosphosulfate forming | Adenosine 5'-phosphosulfate + Reduced thioredoxin -> H+ + AMP + Sulfite + Oxidized thioredoxin | cytosol | 1.8.4.10 | Pseudomonas_E_sp._S3_bc03__testmultiplegenomes.RAST.CDS.854 | -
R_rxn09069: phosphoadenylyl sulfate reductase glutaredoxin | 3'-Phosphoadenylyl sulfate + grxr <-> H+ + Adenosine 3',5'-bisphosphate + Sulfite + grxo | cytosol | 1.8.4.8 | Pseudomonas_E_sp._S3_bc03__testmultiplegenomes.RAST.CDS.2375 | -
R_rxn09232: ribonucleoside diphosphate reductase GDP glutaredoxin | GDP + grxr <-> H2O + DGDP + grxo | cytosol | - | Pseudomonas_E_sp._S3_bc03__testmultiplegenomes.RAST.CDS.2375 | -
R_rxn09234: ribonucleoside diphosphate reductase UDP glutaredoxin | UDP + grxr <-> H2O + DUDP + grxo | cytosol | - | Pseudomonas_E_sp._S3_bc03__testmultiplegenomes.RAST.CDS.2375 | -
R_rxn00137: Adenosine 3 5 bisphosphate 3 phosphohydrolase | H2O + Adenosine 3',5'-bisphosphate -> Phosphate + AMP | cytosol | 3.1.3.7 | Pseudomonas_E_sp._S3_bc03__testmultiplegenomes.RAST.CDS.2424 | -
R_rxn07438: peptide methionine thioredoxin disulfide S oxidoreductase | H2O + Oxidized thioredoxin + peptmet_L <-> Reduced thioredoxin + peptmetox_L | cytosol | 1.8.4.12 | Pseudomonas_E_sp._S3_bc03__testmultiplegenomes.RAST.CDS.4729 or Pseudomonas_E_sp._S3_bc03__testmultiplegenomes.RAST.CDS.3916 | -
R_rxn05733: O3 acetyl L serine thiosulfate 2 amino 2 carboxyethyltransferase reducing L cysteine forming | O-Acetyl-L-serine + Thiosulfate + Reduced thioredoxin -> H+ + Acetate + L-Cysteine + Sulfite + Oxidized thioredoxin | cytosol | 2.5.1.47, 2.5.1.49 | Pseudomonas_E_sp._S3_bc03__testmultiplegenomes.RAST.CDS.1245 | -
R_rxn09296: hydrogen peroxide reductase thioredoxin | Hydrogen peroxide + Reduced thioredoxin -> 2 H2O + Oxidized thioredoxin | cytosol | 1.11.1.- | Pseudomonas_E_sp._S3_bc03__testmultiplegenomes.RAST.CDS.1291 | -
R_rxn05759: hydrogen ferredoxin oxidoreductase | 2 H+ + 2 Reduced ferredoxin <-> Hydrogen + 2 Oxidized ferredoxin | cytosol | 1.12.7.2, 1.12.99.- | Pseudomonas_E_sp._S3_bc03__testmultiplegenomes.RAST.CDS.2886 or Pseudomonas_E_sp._S3_bc03__testmultiplegenomes.RAST.CDS.6077 or Pseudomonas_E_sp._S3_bc03__testmultiplegenomes.RAST.CDS.1907 or Pseudomonas_E_sp._S3_bc03__testmultiplegenomes.RAST.CDS.1908 | -
R_rxn05937: Ferredoxin NADP plus oxidoreductase | H+ + Nicotinamide adenine dinucleotide phosphate + Reduced ferredoxin -> Nicotinamide adenine dinucleotide phosphate - reduced + Oxidized ferredoxin | cytosol | 1.18.1.2 | Pseudomonas_E_sp._S3_bc03__testmultiplegenomes.RAST.CDS.1481 or Pseudomonas_E_sp._S3_bc03__testmultiplegenomes.RAST.CDS.3643 | -
R_rxn06526: protein dithiol NADP plus oxidoreductase | Nicotinamide adenine dinucleotide phosphate + prodthl <-> H+ + Nicotinamide adenine dinucleotide phosphate - reduced + prodslfd | cytosol | 1.8.1.8 | Pseudomonas_E_sp._S3_bc03__testmultiplegenomes.RAST.CDS.4817 | -
R_rxn06991: GcpE protein nuclear gene for chloroplast product | 2-C-methyl-D-erythritol 2,4-cyclodiphosphate + prodthl -> H2O + 1-hydroxy-2-methyl-2-(E)-butenyl 4-diphosphate + prodslfd | cytosol | 1.17.4.3 | unknown gene | -
R_rxn07976: 3 hydroxyacyl acyl carrier protein dehydratase n C12 1 | (R)-3-hydroxy-cis-dodec-5-enoyl-[acyl-carrier protein] <-> H2O + Trans-3-cis-5-dodecenoyl-[acyl-carrier protein] | cytosol | 4.2.1.61 | Pseudomonas_E_sp._S3_bc03__testmultiplegenomes.RAST.CDS.4522 or Pseudomonas_E_sp._S3_bc03__testmultiplegenomes.RAST.CDS.1548 | -
R_rxn07977: 3 hydroxyacyl acyl carrier protein dehydratase n C14 1 | (R)-3-hydroxy-cis-myristol-7-eoyl-[acyl-carrier protein] <-> H2O + Trans-3-cis-7-myristoleoyl-[acyl-carrier protein] | cytosol | 4.2.1.61 | Pseudomonas_E_sp._S3_bc03__testmultiplegenomes.RAST.CDS.1548 or Pseudomonas_E_sp._S3_bc03__testmultiplegenomes.RAST.CDS.4522 | -
R_rxn07978: 3 hydroxyacyl acyl carrier protein dehydratase n C16 1 | (R)-3-hydroxy-cis-palm-9-eoyl-[acyl-carrier protein] <-> H2O + Trans-3-cis-9-palmitoleoyl-[acyl-carrier protein] | cytosol | 4.2.1.61 | Pseudomonas_E_sp._S3_bc03__testmultiplegenomes.RAST.CDS.4522 | -
R_rxn07980: 3 hydroxyacyl acyl carrier protein dehydratase n C18 1 | (R)-3-hydroxy-cis-vacc-11-enoyl-[acyl-carrier protein] <-> H2O + Trans-3-cis-11-vacceoyl-[acyl-carrier protein] | cytosol | 4.2.1.61 | Pseudomonas_E_sp._S3_bc03__testmultiplegenomes.RAST.CDS.4522 | -
R_rxn07981: 3 hydroxyacyl acyl carrier protein dehydratase n C4 0 | (3R)-3-Hydroxyacyl-[acyl-carrier protein] <-> H2O + But-2-enoyl-[acyl-carrier protein] | cytosol | 4.2.1.58 | Pseudomonas_E_sp._S3_bc03__testmultiplegenomes.RAST.CDS.4522 | -
R_rxn08073: N Acetyl D glucosamineanhydrousN Acetylmuramyl tripeptide amidase periplasm | H2O + N-Acetyl-D-glucosamine(anhydrous)N-Acetylmuramyl-tripeptide <-> L-alanine-D-glutamate-meso-2,6-diaminoheptanedioate + N-Acetyl-D-glucosamine(anhydrous)N-Acetylmuramic acid | cytosol | - | (Pseudomonas_E_sp._S3_bc03__testmultiplegenomes.RAST.CDS.2651 or Pseudomonas_E_sp._S3_bc03__testmultiplegenomes.RAST.CDS.1885) or (Pseudomonas_E_sp._S3_bc03__testmultiplegenomes.RAST.CDS.2844 or Pseudomonas_E_sp._S3_bc03__testmultiplegenomes.RAST.CDS.2164 or Pseudomonas_E_sp._S3_bc03__testmultiplegenomes.RAST.CDS.2651) | -
R_rxn08123: anhydrous N Acetylmuramyl tripeptide amidase | H2O + 1,6-anhydrous-N-Acetylmuramyl-tripeptide <-> L-alanine-D-glutamate-meso-2,6-diaminoheptanedioate + 1,6-anhydrous-N-Acetylmuramate | cytosol | - | (Pseudomonas_E_sp._S3_bc03__testmultiplegenomes.RAST.CDS.2651 or Pseudomonas_E_sp._S3_bc03__testmultiplegenomes.RAST.CDS.1885) or (Pseudomonas_E_sp._S3_bc03__testmultiplegenomes.RAST.CDS.2651 or Pseudomonas_E_sp._S3_bc03__testmultiplegenomes.RAST.CDS.2844 or Pseudomonas_E_sp._S3_bc03__testmultiplegenomes.RAST.CDS.2164) | -
R_rxn08124: anhydrous N Acetylmuramyl tetrapeptide amidase | H2O + 1,6-anhydrous-N-Acetylmuramyl-tetrapeptide <-> 1,6-anhydrous-N-Acetylmuramate + L-alanine-D-glutamate-meso-2,6-diaminoheptanedioate-D-alanine | cytosol | - | (Pseudomonas_E_sp._S3_bc03__testmultiplegenomes.RAST.CDS.1885 or Pseudomonas_E_sp._S3_bc03__testmultiplegenomes.RAST.CDS.2651) or (Pseudomonas_E_sp._S3_bc03__testmultiplegenomes.RAST.CDS.2651 or Pseudomonas_E_sp._S3_bc03__testmultiplegenomes.RAST.CDS.2844 or Pseudomonas_E_sp._S3_bc03__testmultiplegenomes.RAST.CDS.2164) | -
R_rxn09360: UDP N acetylmuramate L alanyl gamma D glutamyl meso diaminopimelate D alanine ligase | ATP + UDP-N-acetylmuramate + L-alanine-D-glutamate-meso-2,6-diaminoheptanedioate-D-alanine -> H+ + ADP + Phosphate + UDP-N-acetylmuramoyl-L-alanyl-D-gamma-glutamyl-meso-2,6-diaminopimelate-D-alanine | cytosol | - | Pseudomonas_E_sp._S3_bc03__testmultiplegenomes.RAST.CDS.3540 | -
R_rxn09359: UDP N acetylmuramoyl L alanyl D gamma glutamyl meso 2 6 diaminopimelate D alanine L D carboxypeptidase | H2O + UDP-N-acetylmuramoyl-L-alanyl-D-gamma-glutamyl-meso-2,6-diaminopimelate-D-alanine <-> D-Alanine + UDP-N-acetylmuramoyl-L-alanyl-D-gamma-glutamyl-meso-2,6-diaminopimelate | cytosol | - | Pseudomonas_E_sp._S3_bc03__testmultiplegenomes.RAST.CDS.3565 | -
R_rxn08890: murein D D carboxypeptidase murein5px4p periplasm | H2O + Two disacharide linked murein units, pentapeptide crosslinked tetrapeptide (A2pm->D-ala) (middle of chain) <-> D-Alanine + Two disacharide linked murein units, tetrapeptide corsslinked tetrapeptide (A2pm->D-ala) (middle of chain) | cytosol | 3.4.16.4 | Pseudomonas_E_sp._S3_bc03__testmultiplegenomes.RAST.CDS.3561 or Pseudomonas_E_sp._S3_bc03__testmultiplegenomes.RAST.CDS.816 | -
R_rxn08893: murein D D carboxypeptidase murein5p4p periplasm | H2O + Two linked disacharide pentapeptide and tetrapeptide murein units (uncrosslinked, middle of chain) <-> D-Alanine + Two linked disacharide tetrapeptide murein units (uncrosslinked, middle of chain) | cytosol | 3.4.16.4 | Pseudomonas_E_sp._S3_bc03__testmultiplegenomes.RAST.CDS.816 or Pseudomonas_E_sp._S3_bc03__testmultiplegenomes.RAST.CDS.3561 | -
R_rxn08136: 1 6 anhydrous N Acetylmuramate kinase | ATP + H2O + 1,6-anhydrous-N-Acetylmuramate -> ADP + N-acetylmuramate 6-phosphate | cytosol | - | Pseudomonas_E_sp._S3_bc03__testmultiplegenomes.RAST.CDS.3427 | -
R_rxn08129: Amylomaltase maltohexaose | Maltose + Maltohexaose <-> D-Glucose + Maltoheptaose | cytosol | 2.4.1.25 | Pseudomonas_E_sp._S3_bc03__testmultiplegenomes.RAST.CDS.6107 | -
R_rxn08131: 4 amino 2 methyl 5 phosphomethylpyrimidine synthetase | H2O + Nicotinamide adenine dinucleotide + 5-amino-1-(5-phospho-D-ribosyl)imidazole <-> 4 H+ + Nicotinamide adenine dinucleotide - reduced + 2 Formate + 4-Amino-2-methyl-5-phosphomethylpyrimidine | cytosol | - | Pseudomonas_E_sp._S3_bc03__testmultiplegenomes.RAST.CDS.2194 | -
R_rxn08137: P1 P5 bis5 adenosylpentaphosphate nucleotidohydrolase ATP forming | H2O + P1,P5-Bis(5'-adenosyl) pentaphosphate <-> ATP + ADP | cytosol | 3.6.1.61 | Pseudomonas_E_sp._S3_bc03__testmultiplegenomes.RAST.CDS.3390 | -
R_rxn08171: arsenate reductase | H+ + 2 Reduced glutathione + Arsenate <-> H2O + Oxidized glutathione + Arsenite | cytosol | - | Pseudomonas_E_sp._S3_bc03__testmultiplegenomes.RAST.CDS.4481 | -
R_rxn08294: diacylglycerol kinase n C12 0 | ATP + 1,2-Diacyl-sn-glycerol (didodecanoyl, n-C12:0) -> ADP + 1,2-didodecanoyl-sn-glycerol 3-phosphate | cytosol | 2.7.1.107 | Pseudomonas_E_sp._S3_bc03__testmultiplegenomes.RAST.CDS.1483 | -
R_rxn08306: CDP diacylglycerol synthetase n C12 0 | CTP + 1,2-didodecanoyl-sn-glycerol 3-phosphate -> H+ + Diphosphate + CDP-1,2-didodecanoylglycerol | cytosol | 2.7.7.41 | Pseudomonas_E_sp._S3_bc03__testmultiplegenomes.RAST.CDS.1554 | -
R_rxn08295: diacylglycerol kinase n C14 0 | ATP + 1,2-Diacyl-sn-glycerol (ditetradecanoyl, n-C14:0) -> ADP + 1,2-ditetradecanoyl-sn-glycerol 3-phosphate | cytosol | 2.7.1.107 | Pseudomonas_E_sp._S3_bc03__testmultiplegenomes.RAST.CDS.1483 | -
R_rxn08296: diacylglycerol kinase n C14 1 | ATP + 1,2-Diacyl-sn-glycerol (ditetradec-7-enoyl, n-C14:1) -> ADP + 1,2-ditetradec-7-enoyl-sn-glycerol 3-phosphate | cytosol | 2.7.1.107 | Pseudomonas_E_sp._S3_bc03__testmultiplegenomes.RAST.CDS.1483 | -
R_rxn08308: CDP diacylglycerol synthetase n C14 1 | CTP + 1,2-ditetradec-7-enoyl-sn-glycerol 3-phosphate -> H+ + Diphosphate + CDP-1,2-ditetradec-7-enoylglycerol | cytosol | 2.7.7.41 | Pseudomonas_E_sp._S3_bc03__testmultiplegenomes.RAST.CDS.1554 | -
R_rxn08297: diacylglycerol kinase n C16 0 | ATP + 1,2-Diacyl-sn-glycerol (dihexadecanoyl, n-C16:0) -> ADP + 1,2-dihexadecanoyl-sn-glycerol 3-phosphate | cytosol | 2.7.1.107 | Pseudomonas_E_sp._S3_bc03__testmultiplegenomes.RAST.CDS.1483 | -
R_rxn08309: CDP diacylglycerol synthetase n C16 0 | CTP + 1,2-dihexadecanoyl-sn-glycerol 3-phosphate -> H+ + Diphosphate + CDP-1,2-dihexadecanoylglycerol | cytosol | 2.7.7.41 | Pseudomonas_E_sp._S3_bc03__testmultiplegenomes.RAST.CDS.1554 | -
R_rxn08298: diacylglycerol kinase n C16 1 | ATP + 1,2-Diacyl-sn-glycerol (dihexadec-9-enoyl, n-C16:1) -> ADP + 1,2-dihexadec-9-enoyl-sn-glycerol 3-phosphate | cytosol | 2.7.1.107 | Pseudomonas_E_sp._S3_bc03__testmultiplegenomes.RAST.CDS.1483 | -
R_rxn08310: CDP diacylglycerol synthetase n C16 1 | CTP + 1,2-dihexadec-9-enoyl-sn-glycerol 3-phosphate -> H+ + Diphosphate + CDP-1,2-dihexadec-9-enoylglycerol | cytosol | 2.7.7.41 | Pseudomonas_E_sp._S3_bc03__testmultiplegenomes.RAST.CDS.1554 | -
R_rxn08299: diacylglycerol kinase n C18 0 | ATP + 1,2-Diacyl-sn-glycerol (dioctadecanoyl, n-C18:0) -> ADP + 1,2-dioctadecanoyl-sn-glycerol 3-phosphate | cytosol | 2.7.1.107 | Pseudomonas_E_sp._S3_bc03__testmultiplegenomes.RAST.CDS.1483 | -
R_rxn08380: RXN0 382c | ATP + 1-deoxy-D-xylulose -> H+ + ADP + 1-deoxy-D-xylulose 5-phosphate | cytosol | 2.7.1.- | Pseudomonas_E_sp._S3_bc03__testmultiplegenomes.RAST.CDS.5747 | -
R_rxn08442: fatty acid CoA thioesterase tetradecenoate | H2O + Tetradecenoyl-CoA;(2E)-Tetradecenoyl-CoA -> 2 H+ + Coenzyme A + Tetradecenoate (n-C14:1) | cytosol | - | Pseudomonas_E_sp._S3_bc03__testmultiplegenomes.RAST.CDS.3613 | -
R_rxn08467: RXN 13418c | O2 + Reduced FMN + Isethionic acid -> H2O + H+ + FMN + Sulfite + Glycolaldehyde | cytosol | 1.14.14.5 | Pseudomonas_E_sp._S3_bc03__testmultiplegenomes.RAST.CDS.995 or Pseudomonas_E_sp._S3_bc03__testmultiplegenomes.RAST.CDS.3099 | -
R_rxn08469: FMNH2 dependent monooxygenase ethanesulfonate | O2 + Reduced FMN + Ethanesulfonate -> H2O + H+ + FMN + Acetaldehyde + Sulfite | cytosol | - | Pseudomonas_E_sp._S3_bc03__testmultiplegenomes.RAST.CDS.3099 or Pseudomonas_E_sp._S3_bc03__testmultiplegenomes.RAST.CDS.995 | -
R_rxn08470: FMNH2 dependent monooxygenase butanesulfonate | O2 + Reduced FMN + Butanesulfonate -> H2O + H+ + FMN + Sulfite + Butanal | cytosol | 1.14.14.5 | Pseudomonas_E_sp._S3_bc03__testmultiplegenomes.RAST.CDS.3099 or Pseudomonas_E_sp._S3_bc03__testmultiplegenomes.RAST.CDS.995 | -
R_rxn08471: FMNH2 dependent monooxygenase sulfoacetate | O2 + Reduced FMN + Sulfoacetate -> H2O + H+ + Glyoxylate + FMN + Sulfite | cytosol | - | Pseudomonas_E_sp._S3_bc03__testmultiplegenomes.RAST.CDS.995 or Pseudomonas_E_sp._S3_bc03__testmultiplegenomes.RAST.CDS.3099 | -
R_rxn08502: enterobactin FeIII binding spontaneous | Enterochelin + Iron (Fe3+) -> Fe-enterobactin | extracellular space | - | unknown gene | -
R_rxn08655: Glycolate oxidase | Glycolate + Ubiquinone-8 -> Glyoxylate + Ubiquinol-8 | cytosol | - | Pseudomonas_E_sp._S3_bc03__testmultiplegenomes.RAST.CDS.472 and Pseudomonas_E_sp._S3_bc03__testmultiplegenomes.RAST.CDS.474 and Pseudomonas_E_sp._S3_bc03__testmultiplegenomes.RAST.CDS.473 | -
R_rxn08667: Gp4G hydrolase | H2O + gppppg <-> 2 GDP | cytosol | - | Pseudomonas_E_sp._S3_bc03__testmultiplegenomes.RAST.CDS.3390 | -
R_rxn08708: LPS heptose kinase I LPS core synthesis | ATP + Heptosyl-heptosyl-kdo2-lipidA -> 4 H+ + ADP + Phospho-heptosyl-heptosyl-kdo2-lipidA | cytosol | - | Pseudomonas_E_sp._S3_bc03__testmultiplegenomes.RAST.CDS.2219 | -
R_rxn08712: heptosyltransferase III LPS core synthesis | ADP-L-glycero-D-manno-heptose + Phospho-heptosyl-heptosyl-kdo2-lipidA -> ADP + Heptosyl-phospho-heptosyl-heptosyl-kdo2-lipidA | cytosol | - | unknown gene | -
R_rxn08709: LPS heptose kinase II LPS core synthesis | ATP + Heptosyl-phospho-heptosyl-heptosyl-kdo2-lipidA -> H+ + ADP + Phospho-heptosyl-phospho-heptosyl-heptosyl-kdo2-lipidA | cytosol | - | unknown gene | -
R_rxn08954: 3 deoxy D manno octulosonic acid transferase III LPS core biosynthesis | CMP-3-deoxy-D-manno-octulosonate + Phospho-heptosyl-phospho-heptosyl-heptosyl-kdo2-lipidA -> H+ + CMP + Kdo-phospho-heptosyl-phospho-heptosyl-heptosyl-kdo2-lipidA | cytosol | - | unknown gene | -
R_rxn09225: rhamnosyltransferase I LPS core biosynthesis | 4 H+ + DTDP-L-rhamnose + Kdo-phospho-heptosyl-phospho-heptosyl-heptosyl-kdo2-lipidA -> DTDP + Inner core oligosaccharide lipid A (E coli) | cytosol | - | unknown gene | -
R_rxn08618: glucosyltransferase I LPS core synthesis | UDPglucose + Inner core oligosaccharide lipid A (E coli) -> 4 H+ + UDP + Glucosyl-inner core oligosaccharide lipid A | cytosol | - | unknown gene | -
R_rxn08583: galactosyltransferase I LPS core synthesis | UDPglucose + Glucosyl-inner core oligosaccharide lipid A -> UDP + Galactosyl-glucosyl-inner core oligosaccharide lipid A | cytosol | - | unknown gene | -
R_rxn08619: glucosyltransferase II LPS core synthesis | UDPglucose + Galactosyl-glucosyl-inner core oligosaccharide lipid A -> UDP + Glucosyl-galactosyl-glucosyl-inner core oligosaccharide lipid A | cytosol | - | unknown gene | -
R_rxn08620: glucosyltransferase III LPS core synthesis | UDPglucose + Glucosyl-galactosyl-glucosyl-inner core oligosaccharide lipid A -> UDP + Glucosyl-glucosyl-galactosyl-glucosyl-inner core oligosaccharide lipid A | cytosol | - | unknown gene | -
R_rxn08713: heptosyltransferase IV LPS core synthesis | ADP-L-glycero-D-manno-heptose + Glucosyl-glucosyl-galactosyl-glucosyl-inner core oligosaccharide lipid A -> ADP + Core oligosaccharide lipid A | cytosol | - | unknown gene | -
R_rxn08819: Lysophospholipase L2 2 acylglycerophosphotidate n C14 1 | H2O + 2-tetradec-7-enoyl-sn-glycerol 3-phosphate -> 2 H+ + Glycerol 3-phosphate + Tetradecenoate (n-C14:1) | cytosol | 3.1.1.5 | Pseudomonas_E_sp._S3_bc03__testmultiplegenomes.RAST.CDS.3118 or Pseudomonas_E_sp._S3_bc03__testmultiplegenomes.RAST.CDS.4255 or Pseudomonas_E_sp._S3_bc03__testmultiplegenomes.RAST.CDS.3117 | -
R_rxn08840: Lysophospholipase L2 2 acylglycerophosphoethanolamine n C14 1 | H2O + 2-Acyl-sn-glycero-3-phosphoethanolamine (n-C14:1) -> H+ + Sn-Glycero-3-phosphoethanolamine + Tetradecenoate (n-C14:1) | cytosol | 3.1.1.5 | Pseudomonas_E_sp._S3_bc03__testmultiplegenomes.RAST.CDS.3117 or Pseudomonas_E_sp._S3_bc03__testmultiplegenomes.RAST.CDS.4255 or Pseudomonas_E_sp._S3_bc03__testmultiplegenomes.RAST.CDS.3118 | -
R_rxn08847: Lysophospholipase L2 2 acylglycerophosphoglycerol n C14 1 | H2O + 2-Acyl-sn-glycero-3-phosphoglycerol (n-C14:1) -> H+ + Tetradecenoate (n-C14:1) + Glycerophosphoglycerol | cytosol | 3.1.1.5 | Pseudomonas_E_sp._S3_bc03__testmultiplegenomes.RAST.CDS.3118 or Pseudomonas_E_sp._S3_bc03__testmultiplegenomes.RAST.CDS.3117 or Pseudomonas_E_sp._S3_bc03__testmultiplegenomes.RAST.CDS.4255 | -
R_rxn08898: murein D D endopeptidase murein4px4px4p periplasm | H2O + Three disacharide linked murein units (tetrapeptide crosslinked tetrapeptide (A2pm->D-ala) & tetrapeptide corsslinked tetrapeptide (A2pm->D-ala)) (middle of chain) <-> Three disacharide linked murein units (tetrapeptide crosslinked tetrapeptide (A2pm->D-ala), one uncrosslinked tetrapaptide) (middle of chain) | cytosol | - | Pseudomonas_E_sp._S3_bc03__testmultiplegenomes.RAST.CDS.3561 or Pseudomonas_E_sp._S3_bc03__testmultiplegenomes.RAST.CDS.816 | -
R_rxn08942: Maltodextrin phosphorylase maltohexaose | Phosphate + Maltohexaose <-> D-Glucose 1-phosphate + Maltopentaose | cytosol | - | Pseudomonas_E_sp._S3_bc03__testmultiplegenomes.RAST.CDS.2362 | -
R_rxn08941: Maltodextrin phosphorylase maltopentaose | Phosphate + Maltopentaose <-> D-Glucose 1-phosphate + Maltotetraose | cytosol | - | Pseudomonas_E_sp._S3_bc03__testmultiplegenomes.RAST.CDS.2362 | -
R_rxn09014: RXN0 5107c | H2O + DTTP -> 2 H+ + Diphosphate + DTMP | cytosol | 3.6.1.- | Pseudomonas_E_sp._S3_bc03__testmultiplegenomes.RAST.CDS.4517 | -
R_rxn09176: polyphosphate kinase | ATP + Phosphate <-> ADP + Diphosphate | cytosol | 2.7.4.1 | Pseudomonas_E_sp._S3_bc03__testmultiplegenomes.RAST.CDS.3049 | -
R_rxn09240: Sulfate adenyltransferase | ATP + H2O + GTP + Sulfate -> H+ + Phosphate + Diphosphate + GDP + Adenosine 5'-phosphosulfate | cytosol | - | Pseudomonas_E_sp._S3_bc03__testmultiplegenomes.RAST.CDS.1796 and Pseudomonas_E_sp._S3_bc03__testmultiplegenomes.RAST.CDS.1795 | -
R_rxn09562: Guanylate kinase | H+ + GMP + DATP <-> GDP + DADP | cytosol | - | Pseudomonas_E_sp._S3_bc03__testmultiplegenomes.RAST.CDS.2950 | -
R_rxn10060: NAD kinase dTTP | Nicotinamide adenine dinucleotide + DTTP -> H+ + Nicotinamide adenine dinucleotide phosphate + DTDP | cytosol | 2.7.1.23 | Pseudomonas_E_sp._S3_bc03__testmultiplegenomes.RAST.CDS.5479 | -
R_rxn10126: succinate dehyrdogenase | Flavin adenine dinucleotide reduced + Ubiquinone-8 -> H+ + Flavin adenine dinucleotide oxidized + Ubiquinol-8 | cytosol | - | Pseudomonas_E_sp._S3_bc03__testmultiplegenomes.RAST.CDS.1029 or Pseudomonas_E_sp._S3_bc03__testmultiplegenomes.RAST.CDS.1028 | -
R_rxn10253: isoheptadecanoyl Diacylglycerol kinase | ATP + 12dihdglyc <-> ADP + pai17 | cytosol | 2.7.1.107 | Pseudomonas_E_sp._S3_bc03__testmultiplegenomes.RAST.CDS.1483 | -
R_rxn10220: isoheptadecanoyl phosphatidate cytidylyltransferase | CTP + pai17 -> H+ + Diphosphate + cdpdihpdecg | cytosol | 2.7.7.41 | Pseudomonas_E_sp._S3_bc03__testmultiplegenomes.RAST.CDS.1554 | -
R_rxn10254: anteisoheptadecanoyl Diacylglycerol kinase | ATP + 12daihdglyc <-> ADP + paai17 | cytosol | 2.7.1.107 | Pseudomonas_E_sp._S3_bc03__testmultiplegenomes.RAST.CDS.1483 | -
R_rxn10221: anteisoheptadecanoyl phosphatidate cytidylyltransferase | CTP + paai17 -> H+ + Diphosphate + cdpdaihpdecg | cytosol | 2.7.7.41 | Pseudomonas_E_sp._S3_bc03__testmultiplegenomes.RAST.CDS.1554 | -
R_rxn10255: isotetradecanoyl Diacylglycerol kinase | ATP + 12ditdglyc <-> ADP + pai14 | cytosol | 2.7.1.107 | Pseudomonas_E_sp._S3_bc03__testmultiplegenomes.RAST.CDS.1483 | -
R_rxn10222: isotetradecanoyl phosphatidate cytidylyltransferase | CTP + pai14 -> H+ + Diphosphate + cdpditdecg | cytosol | 2.7.7.41 | Pseudomonas_E_sp._S3_bc03__testmultiplegenomes.RAST.CDS.1554 | -
R_rxn10256: isopentadecanoyl Diacylglycerol kinase | ATP + 12dipdglyc <-> ADP + pai15 | cytosol | 2.7.1.107 | Pseudomonas_E_sp._S3_bc03__testmultiplegenomes.RAST.CDS.1483 | -
R_rxn10223: isopentadecanoyl phosphatidate cytidylyltransferase | CTP + pai15 -> H+ + Diphosphate + cdpdipdecg | cytosol | 2.7.7.41 | Pseudomonas_E_sp._S3_bc03__testmultiplegenomes.RAST.CDS.1554 | -
R_rxn10257: anteisopentadecanoyl Diacylglycerol kinase | ATP + 12daipdglyc <-> ADP + paai15 | cytosol | 2.7.1.107 | Pseudomonas_E_sp._S3_bc03__testmultiplegenomes.RAST.CDS.1483 | -
R_rxn10224: anteisopentadecanoyl phosphatidate cytidylyltransferase | CTP + paai15 -> H+ + Diphosphate + cdpdaipdecg | cytosol | 2.7.7.41 | Pseudomonas_E_sp._S3_bc03__testmultiplegenomes.RAST.CDS.1554 | -
R_rxn10258: isohexadecanoyl Diacylglycerol kinase | ATP + 12dixdglyc -> ADP + pai16 | cytosol | 2.7.1.107 | Pseudomonas_E_sp._S3_bc03__testmultiplegenomes.RAST.CDS.1483 | -
R_rxn10225: isohexadecanoyl phosphatidate cytidylyltransferase | CTP + pai16 -> H+ + Diphosphate + cdpdihdecg | cytosol | 2.7.7.41 | Pseudomonas_E_sp._S3_bc03__testmultiplegenomes.RAST.CDS.1554 | -
R_rxn10307: palmitoyl lipoteichoic acid synthesis n24 linked N acetylglucosamine substituted | 24 UDP-N-acetyl-D-glucosamine + palmtca1 <-> 24 UDP + palmtcaacgam | cytosol | 2.7.8.- | Pseudomonas_E_sp._S3_bc03__testmultiplegenomes.RAST.CDS.4703 | -
R_rxn10308: myristoyl lipoteichoic acid synthesis n24 linked N acetylglucosamine substituted | 24 UDP-N-acetyl-D-glucosamine + myrstca1 <-> 24 UDP + myrstcaacgam | cytosol | 2.7.8.- | Pseudomonas_E_sp._S3_bc03__testmultiplegenomes.RAST.CDS.4703 | -
R_rxn10309: stearoyl lipoteichoic acid synthesis n24 linked N acetylglucosamine substituted | 24 UDP-N-acetyl-D-glucosamine + sttca1 <-> 24 UDP + sttcaacgam | cytosol | 2.7.8.- | Pseudomonas_E_sp._S3_bc03__testmultiplegenomes.RAST.CDS.4703 | -
R_rxn10312: isotetradecanoyl lipoteichoic acid synthesis n24 linked N acetylglucosamine substituted | 24 UDP-N-acetyl-D-glucosamine + i14tca1 <-> 24 UDP + i14tcaacgam | cytosol | 2.7.8.- | Pseudomonas_E_sp._S3_bc03__testmultiplegenomes.RAST.CDS.4703 | -
R_rxn10313: isopentadecanoyl lipoteichoic acid synthesis n24 linked N acetylglucosamine substituted | 24 UDP-N-acetyl-D-glucosamine + i15tca1 <-> 24 UDP + i15tcaacgam | cytosol | 2.7.8.- | Pseudomonas_E_sp._S3_bc03__testmultiplegenomes.RAST.CDS.4703 | -
R_rxn10314: anteisopentadecanoyl lipoteichoic acid synthesis n24 linked N acetylglucosamine substituted | 24 UDP-N-acetyl-D-glucosamine + ai15tca1 <-> 24 UDP + ai15tcaacgam | cytosol | 2.7.8.- | Pseudomonas_E_sp._S3_bc03__testmultiplegenomes.RAST.CDS.4703 | -
R_rxn10315: isohexadecanoyl lipoteichoic acid synthesis n24 linked N acetylglucosamine substituted | 24 UDP-N-acetyl-D-glucosamine + i16tca1 <-> 24 UDP + i16tcaacgam | cytosol | 2.7.8.- | Pseudomonas_E_sp._S3_bc03__testmultiplegenomes.RAST.CDS.4703 | -
R_rxn10626: 2 succinyl 6 hydroxy 2 4 cyclohexadiene 1 carboxylate synthase | Succinic semialdehyde + Isochorismate -> Pyruvate + 2-Succinyl-6-hydroxy-2,4-cyclohexadiene-1-carboxylate | cytosol | - | unknown gene | -
R_rxn11663: 4 phosphonooxythreonine NAD oxidoreductase | Nicotinamide adenine dinucleotide + O-Phospho-4-hydroxy-L-threonine -> CO2 + Nicotinamide adenine dinucleotide - reduced + 3a2opp | cytosol | 1.1.1.262 | Pseudomonas_E_sp._S3_bc03__testmultiplegenomes.RAST.CDS.3393 | -
R_rxn11944: Methyltransferase | S-Adenosyl-L-methionine + thglu -> H+ + S-Adenosyl-L-homocysteine + 5mthglu | cytosol | 2.1.1.- | Pseudomonas_E_sp._S3_bc03__testmultiplegenomes.RAST.CDS.264 | -
R_rxn12008: R05611 | Isopentenyl diphosphate + All-trans-Heptaprenyl diphosphate -> H+ + Diphosphate + All-trans-Octaprenyl diphosphate | cytosol | 2.5.1.- | unknown gene | -
R_rxn12206: malonate carboxy lyase biotin independentbiotin dependent | H+ + Malonate; propanedioate -> CO2 + Acetate | cytosol | 4.1.1.88, 4.1.1.89 | Pseudomonas_E_sp._S3_bc03__testmultiplegenomes.RAST.CDS.3199 or Pseudomonas_E_sp._S3_bc03__testmultiplegenomes.RAST.CDS.3196 or Pseudomonas_E_sp._S3_bc03__testmultiplegenomes.RAST.CDS.3198 or Pseudomonas_E_sp._S3_bc03__testmultiplegenomes.RAST.CDS.3200 | -
R_rxn12638: methionyl aminopeptidase | H2O + Glycylproline -> Glycine + L-Proline | cytosol | - | (Pseudomonas_E_sp._S3_bc03__testmultiplegenomes.RAST.CDS.1560 or Pseudomonas_E_sp._S3_bc03__testmultiplegenomes.RAST.CDS.252) or Pseudomonas_E_sp._S3_bc03__testmultiplegenomes.RAST.CDS.5484 or Pseudomonas_E_sp._S3_bc03__testmultiplegenomes.RAST.CDS.1674 | -
R_rxn13741: proline oxidase | L-Proline + Ubiquinone-8 -> H+ + 1-Pyrroline-5-carboxylate + Ubiquinol-8 | cytosol | 1.5.1.2 | Pseudomonas_E_sp._S3_bc03__testmultiplegenomes.RAST.CDS.2242 | -
R_rxn12643: RXN0 6979c | H2O + L alaninylleucine -> L-Alanine + L-Leucine | cytosol | 3.4.13.18 | (Pseudomonas_E_sp._S3_bc03__testmultiplegenomes.RAST.CDS.252 or Pseudomonas_E_sp._S3_bc03__testmultiplegenomes.RAST.CDS.1560) or Pseudomonas_E_sp._S3_bc03__testmultiplegenomes.RAST.CDS.5484 or Pseudomonas_E_sp._S3_bc03__testmultiplegenomes.RAST.CDS.1674 | -
R_rxn13782: Protein biosynthesis | -> proteinsynth | cytosol | - | (Pseudomonas_E_sp._S3_bc03__testmultiplegenomes.RAST.CDS.3461 and Pseudomonas_E_sp._S3_bc03__testmultiplegenomes.RAST.CDS.3857 and Pseudomonas_E_sp._S3_bc03__testmultiplegenomes.RAST.CDS.5203 and Pseudomonas_E_sp._S3_bc03__testmultiplegenomes.RAST.CDS.3570 and Pseudomonas_E_sp._S3_bc03__testmultiplegenomes.RAST.CDS.3437 and Pseudomonas_E_sp._S3_bc03__testmultiplegenomes.RAST.CDS.3466 and Pseudomonas_E_sp._S3_bc03__testmultiplegenomes.RAST.CDS.3850 and Pseudomonas_E_sp._S3_bc03__testmultiplegenomes.RAST.CDS.3463 and Pseudomonas_E_sp._S3_bc03__testmultiplegenomes.RAST.CDS.3449 and Pseudomonas_E_sp._S3_bc03__testmultiplegenomes.RAST.CDS.3438 and Pseudomonas_E_sp._S3_bc03__testmultiplegenomes.RAST.CDS.2311 and Pseudomonas_E_sp._S3_bc03__testmultiplegenomes.RAST.CDS.3450 and Pseudomonas_E_sp._S3_bc03__testmultiplegenomes.RAST.CDS.3676 and Pseudomonas_E_sp._S3_bc03__testmultiplegenomes.RAST.CDS.2144 and Pseudomonas_E_sp._S3_bc03__testmultiplegenomes.RAST.CDS.3448 and Pseudomonas_E_sp._S3_bc03__testmultiplegenomes.RAST.CDS.3429 and Pseudomonas_E_sp._S3_bc03__testmultiplegenomes.RAST.CDS.598 and Pseudomonas_E_sp._S3_bc03__testmultiplegenomes.RAST.CDS.3675 and Pseudomonas_E_sp._S3_bc03__testmultiplegenomes.RAST.CDS.3379 and Pseudomonas_E_sp._S3_bc03__testmultiplegenomes.RAST.CDS.3464 and (Pseudomonas_E_sp._S3_bc03__testmultiplegenomes.RAST.CDS.1837 or Pseudomonas_E_sp._S3_bc03__testmultiplegenomes.RAST.CDS.1748) and Pseudomonas_E_sp._S3_bc03__testmultiplegenomes.RAST.CDS.1602 and Pseudomonas_E_sp._S3_bc03__testmultiplegenomes.RAST.CDS.3442 and Pseudomonas_E_sp._S3_bc03__testmultiplegenomes.RAST.CDS.3465 and Pseudomonas_E_sp._S3_bc03__testmultiplegenomes.RAST.CDS.602 and Pseudomonas_E_sp._S3_bc03__testmultiplegenomes.RAST.CDS.3452 and Pseudomonas_E_sp._S3_bc03__testmultiplegenomes.RAST.CDS.1559 and Pseudomonas_E_sp._S3_bc03__testmultiplegenomes.RAST.CDS.4342 and Pseudomonas_E_sp._S3_bc03__testmultiplegenomes.RAST.CDS.3458 and Pseudomonas_E_sp._S3_bc03__testmultiplegenomes.RAST.CDS.1640 and Pseudomonas_E_sp._S3_bc03__testmultiplegenomes.RAST.CDS.3998 and Pseudomonas_E_sp._S3_bc03__testmultiplegenomes.RAST.CDS.2692 and Pseudomonas_E_sp._S3_bc03__testmultiplegenomes.RAST.CDS.2691 and Pseudomonas_E_sp._S3_bc03__testmultiplegenomes.RAST.CDS.3469 and Pseudomonas_E_sp._S3_bc03__testmultiplegenomes.RAST.CDS.3455 and Pseudomonas_E_sp._S3_bc03__testmultiplegenomes.RAST.CDS.3470 and (Pseudomonas_E_sp._S3_bc03__testmultiplegenomes.RAST.CDS.1678 or Pseudomonas_E_sp._S3_bc03__testmultiplegenomes.RAST.CDS.1679) and Pseudomonas_E_sp._S3_bc03__testmultiplegenomes.RAST.CDS.3454 and Pseudomonas_E_sp._S3_bc03__testmultiplegenomes.RAST.CDS.3680 and Pseudomonas_E_sp._S3_bc03__testmultiplegenomes.RAST.CDS.3446 and Pseudomonas_E_sp._S3_bc03__testmultiplegenomes.RAST.CDS.3451 and Pseudomonas_E_sp._S3_bc03__testmultiplegenomes.RAST.CDS.3459 and Pseudomonas_E_sp._S3_bc03__testmultiplegenomes.RAST.CDS.1892 and Pseudomonas_E_sp._S3_bc03__testmultiplegenomes.RAST.CDS.3460 and Pseudomonas_E_sp._S3_bc03__testmultiplegenomes.RAST.CDS.3453 and Pseudomonas_E_sp._S3_bc03__testmultiplegenomes.RAST.CDS.2147 and Pseudomonas_E_sp._S3_bc03__testmultiplegenomes.RAST.CDS.3856 and Pseudomonas_E_sp._S3_bc03__testmultiplegenomes.RAST.CDS.3473 and Pseudomonas_E_sp._S3_bc03__testmultiplegenomes.RAST.CDS.1838 and Pseudomonas_E_sp._S3_bc03__testmultiplegenomes.RAST.CDS.2971 and Pseudomonas_E_sp._S3_bc03__testmultiplegenomes.RAST.CDS.3447 and Pseudomonas_E_sp._S3_bc03__testmultiplegenomes.RAST.CDS.597 and Pseudomonas_E_sp._S3_bc03__testmultiplegenomes.RAST.CDS.600 and Pseudomonas_E_sp._S3_bc03__testmultiplegenomes.RAST.CDS.599 and Pseudomonas_E_sp._S3_bc03__testmultiplegenomes.RAST.CDS.2724 and Pseudomonas_E_sp._S3_bc03__testmultiplegenomes.RAST.CDS.3468 and Pseudomonas_E_sp._S3_bc03__testmultiplegenomes.RAST.CDS.723 and Pseudomonas_E_sp._S3_bc03__testmultiplegenomes.RAST.CDS.4193 and Pseudomonas_E_sp._S3_bc03__testmultiplegenomes.RAST.CDS.3443 and Pseudomonas_E_sp._S3_bc03__testmultiplegenomes.RAST.CDS.2309 and Pseudomonas_E_sp._S3_bc03__testmultiplegenomes.RAST.CDS.1643 and Pseudomonas_E_sp._S3_bc03__testmultiplegenomes.RAST.CDS.2972 and Pseudomonas_E_sp._S3_bc03__testmultiplegenomes.RAST.CDS.2684 and Pseudomonas_E_sp._S3_bc03__testmultiplegenomes.RAST.CDS.3456 and Pseudomonas_E_sp._S3_bc03__testmultiplegenomes.RAST.CDS.3471 and Pseudomonas_E_sp._S3_bc03__testmultiplegenomes.RAST.CDS.3457 and Pseudomonas_E_sp._S3_bc03__testmultiplegenomes.RAST.CDS.2146 and Pseudomonas_E_sp._S3_bc03__testmultiplegenomes.RAST.CDS.1836 and Pseudomonas_E_sp._S3_bc03__testmultiplegenomes.RAST.CDS.4578 and Pseudomonas_E_sp._S3_bc03__testmultiplegenomes.RAST.CDS.4092 and Pseudomonas_E_sp._S3_bc03__testmultiplegenomes.RAST.CDS.3462 and Pseudomonas_E_sp._S3_bc03__testmultiplegenomes.RAST.CDS.3683 and Pseudomonas_E_sp._S3_bc03__testmultiplegenomes.RAST.CDS.5274) or Pseudomonas_E_sp._S3_bc03__testmultiplegenomes.RAST.CDS.1541 or Pseudomonas_E_sp._S3_bc03__testmultiplegenomes.RAST.CDS.3794 or Pseudomonas_E_sp._S3_bc03__testmultiplegenomes.RAST.CDS.3436 or Pseudomonas_E_sp._S3_bc03__testmultiplegenomes.RAST.CDS.3439 | -
R_rxn13783: DNA replication | -> dnarep | cytosol | - | Pseudomonas_E_sp._S3_bc03__testmultiplegenomes.RAST.CDS.5471 or (Pseudomonas_E_sp._S3_bc03__testmultiplegenomes.RAST.CDS.3478 and Pseudomonas_E_sp._S3_bc03__testmultiplegenomes.RAST.CDS.802 and Pseudomonas_E_sp._S3_bc03__testmultiplegenomes.RAST.CDS.2721 and Pseudomonas_E_sp._S3_bc03__testmultiplegenomes.RAST.CDS.2719 and Pseudomonas_E_sp._S3_bc03__testmultiplegenomes.RAST.CDS.4873 and Pseudomonas_E_sp._S3_bc03__testmultiplegenomes.RAST.CDS.4587 and Pseudomonas_E_sp._S3_bc03__testmultiplegenomes.RAST.CDS.3568 and Pseudomonas_E_sp._S3_bc03__testmultiplegenomes.RAST.CDS.2310 and Pseudomonas_E_sp._S3_bc03__testmultiplegenomes.RAST.CDS.4675 and (Pseudomonas_E_sp._S3_bc03__testmultiplegenomes.RAST.CDS.1543 or Pseudomonas_E_sp._S3_bc03__testmultiplegenomes.RAST.CDS.1544) and Pseudomonas_E_sp._S3_bc03__testmultiplegenomes.RAST.CDS.1161 and Pseudomonas_E_sp._S3_bc03__testmultiplegenomes.RAST.CDS.1160 and Pseudomonas_E_sp._S3_bc03__testmultiplegenomes.RAST.CDS.807 and (Pseudomonas_E_sp._S3_bc03__testmultiplegenomes.RAST.CDS.2722 or Pseudomonas_E_sp._S3_bc03__testmultiplegenomes.RAST.CDS.2723)) or (Pseudomonas_E_sp._S3_bc03__testmultiplegenomes.RAST.CDS.5100 or Pseudomonas_E_sp._S3_bc03__testmultiplegenomes.RAST.CDS.5099) or Pseudomonas_E_sp._S3_bc03__testmultiplegenomes.RAST.CDS.1675 or Pseudomonas_E_sp._S3_bc03__testmultiplegenomes.RAST.CDS.3378 | -
R_rxn13784: RNA transcription | -> rnatrans | cytosol | - | (Pseudomonas_E_sp._S3_bc03__testmultiplegenomes.RAST.CDS.3440 or Pseudomonas_E_sp._S3_bc03__testmultiplegenomes.RAST.CDS.3441) and Pseudomonas_E_sp._S3_bc03__testmultiplegenomes.RAST.CDS.1896 and Pseudomonas_E_sp._S3_bc03__testmultiplegenomes.RAST.CDS.2725 and Pseudomonas_E_sp._S3_bc03__testmultiplegenomes.RAST.CDS.3377 and Pseudomonas_E_sp._S3_bc03__testmultiplegenomes.RAST.CDS.4650 and Pseudomonas_E_sp._S3_bc03__testmultiplegenomes.RAST.CDS.3472 and (Pseudomonas_E_sp._S3_bc03__testmultiplegenomes.RAST.CDS.1669 or Pseudomonas_E_sp._S3_bc03__testmultiplegenomes.RAST.CDS.1668) and (Pseudomonas_E_sp._S3_bc03__testmultiplegenomes.RAST.CDS.3441 or Pseudomonas_E_sp._S3_bc03__testmultiplegenomes.RAST.CDS.3440) | -
R_rxn13827: enterochelin synthase | 3 (2,3-Dihydroxybenzoyl)adenylate + 3 L-seryl-AMP <-> 9 H+ + 6 AMP + Enterochelin | cytosol | - | Pseudomonas_E_sp._S3_bc03__testmultiplegenomes.RAST.CDS.4491 | -
R_rxn16615: 4 amino 4 deoxy alpha L arabinopyranosyl ditrans octacis undecaprenyl phosphate lipid IVA 4 amino 4 deoxy beta L arabinopyranosyltransferase | 2,3,2'3'-Tetrakis(beta-hydroxymyristoyl)-D-glucosaminyl-1,6-beta-D-glucosamine 1,4'-bisphosphate + Undecaprenyl phosphate alpha-L-Ara4N <-> (2Z,6Z,10Z,14Z,18Z,22Z,26Z,30Z,34E,38E)-3,7,11,15,19,23,27,31,35,39,43-undecamethyltetratetraconta-2,6,10,14,18,22,26,30,34,38,42-undecaen-1-yl phosphate + Lipid IIA | cytosol | 2.4.2.43 | Pseudomonas_E_sp._S3_bc03__testmultiplegenomes.RAST.CDS.5959 | -
R_rxn06672: biotin carboxyl carrier protein carbon dioxide ligase ADP forming | ATP + Bicarbonate + Holocarboxylase (biotin covalent bound to Lys residue of apoC) -> H+ + ADP + Phosphate + Apocarboxylase (Lys residue) | cytosol | 6.3.4.14 | Pseudomonas_E_sp._S3_bc03__testmultiplegenomes.RAST.CDS.2052 and Pseudomonas_E_sp._S3_bc03__testmultiplegenomes.RAST.CDS.2051 and Pseudomonas_E_sp._S3_bc03__testmultiplegenomes.RAST.CDS.3430 | -
R_rxn06673: Acetyl CoA carbon dioxide ligase ADP forming | Acetyl-CoA + Apocarboxylase (Lys residue) -> Malonyl CoA + Holocarboxylase (biotin covalent bound to Lys residue of apoC) | cytosol | 6.4.1.2 | Pseudomonas_E_sp._S3_bc03__testmultiplegenomes.RAST.CDS.706 and Pseudomonas_E_sp._S3_bc03__testmultiplegenomes.RAST.CDS.1542 | -